A KEGG organism pathway
Organism: Micrococcus sp. HOU01 (Prokaryotes > Bacteria > Actinomycetota > Micrococcus)
Projected from a reference pathway through KEGG orthologs, so not all of it need apply to this organism.
Only part of this genome's gene assignments is listed here.

[Reactions]
* Dolichyl phosphate D-mannose + [Protein]-L-serine <=> Dolichyl phosphate + G13027 (R07620, EC 2.4.1.109). Catalysed by dolichyl-phosphate-mannose-protein mannosyltransferase: SOY78_10095.

The pathway described above: Other types of O-glycan biosynthesis - Micrococcus sp. HOU01
KEGG pathway micu00514
Class: Metabolism > Glycan biosynthesis and metabolism
